D-Glutamine and D-glutamate metabolism in Latilactobacillus curvatus
Subsystem of Latilactobacillus_curvatus_ELA204033__testmultiplegenomes.RAST.fbamodel (TheMEMOLab/SalmonMicrobialGenomeAtlas_SMGA), a genome-scale metabolic model of Latilactobacillus curvatus. It holds 3 reactions and 3 genes.
The model file names no subsystems; reactions are grouped by the subsystem or pathway that their identifiers have in BiGG, VMH, KEGG or MetaCyc, so a group may be only a fragment of its pathway.

1. UDP-N-acetylmuramate:L-alanine ligase (ADP-forming) (rxn02286_c0), EC 6.3.2.8
   ATP + L-Alanine + UDP-MurNAc → ADP + Phosphate + H+ + UDP-N-acetylmuramoyl-L-alanine  (cytosol_0)
   Genes: Latilactobacillus_curvatus_ELA204033__testmultiplegenomes.RAST.CDS.702

2. UDP-N-acetylmuramoyl-L-alanine:D-glutamate ligase(ADP-forming) (rxn02008_c0), EC 6.3.2.9
   ATP + D-Glutamate + UDP-N-acetylmuramoyl-L-alanine → ADP + Phosphate + H+ + UDP-N-acetylmuramoyl-L-alanyl-D-glutamate  (cytosol_0)
   Genes: Latilactobacillus_curvatus_ELA204033__testmultiplegenomes.RAST.CDS.1541

3. glutamate racemase (rxn00193_c0), EC 5.1.1.3
   L-Glutamate ⇌ D-Glutamate  (cytosol_0)
   Genes: Latilactobacillus_curvatus_ELA204033__testmultiplegenomes.RAST.CDS.480